One subsystem of AGORA2 Streptococcus agalactiae LADL 90 503, a genome-scale metabolic model of Streptococcus agalactiae LADL 90 503, version 2.01: 10 reactions and 11 genes.

reaction | equation | compartment | EC | gene rule | PMID
2 dehydropantoate formaldehyde lyase 3 methyl 2 oxobutanoate forming | 2-Dehydropantoate <=> 3-methyl-2-oxobutanoate + formaldehyde | cytosol | - | GBS90503_RS08460 | -
acyl-carrier protein synthase | apoprotein + Coenzyme A => acyl carrier protein + proton + adenosine 3,5-bismonophosphate(4-) | cytosol | 2.7.8.7 | GBS90503_RS08140 or (WP_000448271.1 or GBS90503_RS09760) | -
2-dehydropantoate 2-reductase | 2-Dehydropantoate + proton + Nicotinamide adenine dinucleotide phosphate - reduced => Nicotinamide adenine dinucleotide phosphate + (R)-Pantoate | cytosol | 1.1.1.169 | 1266066.3.1324.peg | -
Pantothenate Kinase | ATP + (R)-Pantothenate => D-4-Phosphopantothenate + ADP + proton | cytosol | 2.7.1.33 | 1266066.3.1388_7.peg | -
Phosphopantothenate-Cysteine Ligase | D-4-Phosphopantothenate + ATP + L-cysteine => N-((R)-4-Phosphopantothenoyl)-L-cysteine + AMP + proton + Diphosphate | cytosol | 6.3.2.-, 6.3.2.5 | GBS90503_RS10420 | -
Phosphopantothenoylcysteine Decarboxylase | N-((R)-4-Phosphopantothenoyl)-L-cysteine + proton => Carbon dioxide + Pantetheine 4-phosphate | cytosol | 4.1.1.36 | 1266066.3.117.peg | -
Phosphopantetheine Adenylyltransferase (Ec 2.7.7.3) | ATP + proton + Pantetheine 4-phosphate => Dephospho-CoA + Diphosphate | cytosol | - | 1266066.3.316_15.peg | -
Dephospho Coenzyme A Kinase | ATP + Dephospho-CoA => ADP + Coenzyme A + proton | cytosol | 2.7.1.24 | 1266066.3.1211_12.peg | -
ATP:Pantothenate 4-Phosphotransferase | ATP + pantetheine <=> ADP + proton + Pantetheine 4-phosphate | cytosol | 2.7.1.33 | 1266066.3.1388_7.peg | -
(R)-4-Phosphopantothenate:L-Cysteine Ligase Ec:6.3.2.5 | D-4-Phosphopantothenate + CTP + L-cysteine => N-((R)-4-Phosphopantothenoyl)-L-cysteine + CMP + proton + Diphosphate | cytosol | 6.3.2.5 | 1266066.3.116.peg | -

Genes: GBS90503_RS08460, GBS90503_RS08140, WP_000448271.1, GBS90503_RS09760, 1266066.3.1211_12.peg, 1266066.3.1324.peg, 1266066.3.1388_7.peg, 1266066.3.117.peg, GBS90503_RS10420, 1266066.3.316_15.peg, 1266066.3.116.peg

Subsystem: CoA synthesis